# Nitrogen cycle - Vibrio gigantis
KEGG pathway vgi01310
Organism: Vibrio gigantis (Prokaryotes > Bacteria > other Gammaproteobacteria > Vibrio)
Genes are placed on KEGG's reference pathway by orthology. The organism may not use every step.
Only part of this genome's gene assignments is listed here.
Class: Pathway map

[Dissimilatory nitrate reduction, nitrate => ammonia (module M00530, complete in this genome)]
1. Nitrate => Nitrite. Nitrite + Acceptor + H2O <=> Nitrate + Reduced acceptor (R00798, EC 1.7.99.-). Catalysed by assimilatory nitrate reductase catalytic subunit: MID13_18130; nitrate reductase (cytochrome): napA (MID13_20210). Alternatively: 2 Ferrocytochrome + Nitrate <=> 2 Ferricytochrome + Nitrite + H2O (R03071, EC 1.9.6.1). Catalysed by nitrate reductase (cytochrome): napA.
2. Nitrite => Ammonia. Ammonia + 3 NAD+ + 2 H2O <=> Nitrite + 3 NADH + 3 H+ (R00787, EC 1.7.1.15). Catalysed by nitrite reductase (NADH) large subunit: nirB (MID13_18125), nirB (MID13_19865); nitrite reductase (NADH) small subunit: nirD (MID13_18120), nirD (MID13_19860). Alternatively: Ammonia + 2 H2O + 6 Ferricytochrome c <=> Nitrite + 6 Ferrocytochrome c + 6 H+ (R05712, EC 1.7.2.2). Catalysed by nitrite reductase (cytochrome c-552): nrfA (MID13_09585).

[Modules complete in this genome]
  Dissimilatory nitrate reduction, nitrate => ammonia (M00530)
